Glycerophospholipid metabolism in Mycobacterium tuberculosis H37Rv (part 2 of 2)
Subsystem of AGORA2 Mycobacterium tuberculosis H37Rv, a genome-scale metabolic model of Mycobacterium tuberculosis H37Rv, version 2.01. It holds 160 reactions and 27 genes.
Reactions are grouped by the subsystem they have in other AGORA2 strains.

81. anteisopentadecanoyl-phosphatidylserine decarboxylase, EC 4.1.1.65
   H+ + Phosphatidylserine (12-methyl-tetradecanoyl, anteiso-C15) -> CO2 + Phosphatidylethanolamine (12-methyl-tetradecanoyl, anteiso-C15)  (cytoplasm)
   Genes: Mycobacterium_tuberculosis_H37Rv.RAST.CDS.473
   MetaNetX MNXR28693

82. anteisoheptadecanoyl-glycerol-3-phosphate O-acyltransferase, EC 2.3.1.15
   fa12coa,Anteiso-C17:0 CoA Anteisoheptadecanoyl-CoA + Glycerol 3-phosphate -> 1-anteisoheptadecanoyl-sn-glycerol 3-phosphate (14-methyl-hexadecanoyl, anteiso-C17) + CoA  (cytoplasm)
   Genes: Mycobacterium_tuberculosis_H37Rv.RAST.CDS.2734 or Mycobacterium_tuberculosis_H37Rv.RAST.CDS.1703
   MetaNetX MNXR28663

83. anteisoheptadecanoyl-1-acylglycerol-3-phosphate O-acyltransferase, EC 2.3.1.51
   1-anteisoheptadecanoyl-sn-glycerol 3-phosphate (14-methyl-hexadecanoyl, anteiso-C17) + fa12coa,Anteiso-C17:0 CoA Anteisoheptadecanoyl-CoA -> CoA + 1,2-dianteisoheptadecanoyl-sn-glycerol 3-phosphate (14-methyl-hexadecanoyl, anteiso-C17)  (cytoplasm)
   Genes: Mycobacterium_tuberculosis_H37Rv.RAST.CDS.2735 or Mycobacterium_tuberculosis_H37Rv.RAST.CDS.4184 or Mycobacterium_tuberculosis_H37Rv.RAST.CDS.2395 or Mycobacterium_tuberculosis_H37Rv.RAST.CDS.3321 or Mycobacterium_tuberculosis_H37Rv.RAST.CDS.4183 or Mycobacterium_tuberculosis_H37Rv.RAST.CDS.4182
   MetaNetX MNXR28671

84. anteisoheptadecanoyl-phosphatidate cytidylyltransferase, EC 2.7.7.41
   CTP + H+ + 1,2-dianteisoheptadecanoyl-sn-glycerol 3-phosphate (14-methyl-hexadecanoyl, anteiso-C17) -> CDP-1,2-dianteisoheptadecanoylglycerol (14-methyl-hexadecanoyl, anteiso-C17) + Diphosphate  (cytoplasm)
   Genes: Mycobacterium_tuberculosis_H37Rv.RAST.CDS.3164
   MetaNetX MNXR80502

85. anteisoheptadecanoyl-CDPdiacylglycerolsn-glycerol-3-phosphate 3-phosphatidyltransferase, EC 2.7.8.5
   CDP-1,2-dianteisoheptadecanoylglycerol (14-methyl-hexadecanoyl, anteiso-C17) + Glycerol 3-phosphate -> CMP + H+ + Phosphatidylglycerophosphate (14-methyl-hexadecanoyl, anteiso-C17)  (cytoplasm)
   Genes: Mycobacterium_tuberculosis_H37Rv.RAST.CDS.1999 or Mycobacterium_tuberculosis_H37Rv.RAST.CDS.2872 or Mycobacterium_tuberculosis_H37Rv.RAST.CDS.3014
   MetaNetX MNXR28717

86. anteisoheptadecanoyl-Phosphatidylglycerophosphate phosphohydrolase, EC 3.1.3.27
   H2O + Phosphatidylglycerophosphate (14-methyl-hexadecanoyl, anteiso-C17) -> Phosphatidylglycerol (14-methyl-hexadecanoyl, anteiso-C17) + phosphate  (cytoplasm)
   MetaNetX MNXR28723

87. anteisoheptadecanoyl-CDPdiacylglycerol-serine O-phosphatidyltransferase, EC 2.7.8.8
   CDP-1,2-dianteisoheptadecanoylglycerol (14-methyl-hexadecanoyl, anteiso-C17) + L-serine -> CMP + H+ + Phosphatidylserine (14-methyl-hexadecanoyl, anteiso-C17)  (cytoplasm)
   Genes: Mycobacterium_tuberculosis_H37Rv.RAST.CDS.472
   MetaNetX MNXR28684

88. anteisoheptadecanoyl-phosphatidylserine decarboxylase, EC 4.1.1.65
   H+ + Phosphatidylserine (14-methyl-hexadecanoyl, anteiso-C17) -> CO2 + Phosphatidylethanolamine (14-methyl-hexadecanoyl, anteiso-C17)  (cytoplasm)
   Genes: Mycobacterium_tuberculosis_H37Rv.RAST.CDS.473
   MetaNetX MNXR28690

89. anteisoheptadecanoyl-phosphatidic acid phosphatase, EC 3.1.3.4
   H2O + 1,2-dianteisoheptadecanoyl-sn-glycerol 3-phosphate (14-methyl-hexadecanoyl, anteiso-C17) -> 1,2-Dianteisoheptadecanoyl-sn-glycerol + phosphate  (cytoplasm)
   MetaNetX MNXR28696

90. anteisoheptadecanoyl-UDP-glucosyltransferase (monoglucosyl)
   1,2-Dianteisoheptadecanoyl-sn-glycerol + UDPglucose <-> H+ + Monoglucosyl-1,2 dianteisoheptadecanoylglycerol + UDP  (cytoplasm)
   MetaNetX MNXR80529

91. anteisoheptadecanoyl-UDP-glucosyltransferase (diglucosyl)
   Monoglucosyl-1,2 dianteisoheptadecanoylglycerol + UDPglucose <-> Diglucosyl-1,2 dianteisoheptadecanoylglycerol + H+ + UDP  (cytoplasm)
   MetaNetX MNXR80520

92. isotetradecanoyl-glycerol-3-phosphate O-acyltransferase, EC 2.3.1.15
   Glycerol 3-phosphate + H+ + fa1coa,Iso-C14:0 CoA Isotetradecanoyl-CoA -> 1-isotetradecanoyl-sn-glycerol 3-phosphate (12-methyl-tridecanoyl, iso-C14) + CoA  (cytoplasm)
   Genes: Mycobacterium_tuberculosis_H37Rv.RAST.CDS.2734 or Mycobacterium_tuberculosis_H37Rv.RAST.CDS.1703
   MetaNetX MNXR28664

93. isotetradecanoyl-1-acylglycerol-3-phosphate O-acyltransferase, EC 2.3.1.51
   1-isotetradecanoyl-sn-glycerol 3-phosphate (12-methyl-tridecanoyl, iso-C14) + fa1coa,Iso-C14:0 CoA Isotetradecanoyl-CoA -> CoA + H+ + 1,2-diisotetradecanoyl-sn-glycerol 3-phosphate (12-methyl-tridecanoyl, iso-C14)  (cytoplasm)
   Genes: Mycobacterium_tuberculosis_H37Rv.RAST.CDS.4182 or Mycobacterium_tuberculosis_H37Rv.RAST.CDS.4183 or Mycobacterium_tuberculosis_H37Rv.RAST.CDS.3321 or Mycobacterium_tuberculosis_H37Rv.RAST.CDS.2395 or Mycobacterium_tuberculosis_H37Rv.RAST.CDS.4184 or Mycobacterium_tuberculosis_H37Rv.RAST.CDS.2735
   MetaNetX MNXR28673

94. isotetradecanoyl-phosphatidate cytidylyltransferase, EC 2.7.7.41
   CTP + H+ + 1,2-diisotetradecanoyl-sn-glycerol 3-phosphate (12-methyl-tridecanoyl, iso-C14) -> CDP-1,2-diisotetradecanoylglycerol (12-methyl-tridecanoyl, iso-C14) + Diphosphate  (cytoplasm)
   Genes: Mycobacterium_tuberculosis_H37Rv.RAST.CDS.3164
   MetaNetX MNXR80503

95. isotetradecanoyl-CDPdiacylglycerolsn-glycerol-3-phosphate 3-phosphatidyltransferase, EC 2.7.8.5
   CDP-1,2-diisotetradecanoylglycerol (12-methyl-tridecanoyl, iso-C14) + Glycerol 3-phosphate -> CMP + H+ + Phosphatidylglycerophosphate (12-methyltridecanoyl, iso-C14)  (cytoplasm)
   Genes: Mycobacterium_tuberculosis_H37Rv.RAST.CDS.1999 or Mycobacterium_tuberculosis_H37Rv.RAST.CDS.3014 or Mycobacterium_tuberculosis_H37Rv.RAST.CDS.2872
   MetaNetX MNXR28718

96. isotetradecanoyl-CDPdiacylglycerol-serine O-phosphatidyltransferase, EC 2.7.8.8
   CDP-1,2-diisotetradecanoylglycerol (12-methyl-tridecanoyl, iso-C14) + L-serine -> CMP + H+ + Phosphatidylserine (12-methyl-tridecanoyl, iso-C14)  (cytoplasm)
   Genes: Mycobacterium_tuberculosis_H37Rv.RAST.CDS.472
   MetaNetX MNXR28685

97. isotetradecanoyl-phosphatidylserine decarboxylase, EC 4.1.1.65
   H+ + Phosphatidylserine (12-methyl-tridecanoyl, iso-C14) -> CO2 + Phosphatidylethanolamine (12-methyl-tridecanoyl, iso-C14)  (cytoplasm)
   Genes: Mycobacterium_tuberculosis_H37Rv.RAST.CDS.473
   MetaNetX MNXR28691

98. isopentadecanoyl-glycerol-3-phosphate O-acyltransferase, EC 2.3.1.15
   Glycerol 3-phosphate + H+ + fa3coa,Iso-C15:0 CoA Isopentadecanoyl-CoA -> 1-isopentadecanoyl-sn-glycerol 3-phosphate (13-methyl-tetradecanoyl, iso-C15) + CoA  (cytoplasm)
   Genes: Mycobacterium_tuberculosis_H37Rv.RAST.CDS.1703 or Mycobacterium_tuberculosis_H37Rv.RAST.CDS.2734
   MetaNetX MNXR28665

99. isopentadecanoyl-1-acylglycerol-3-phosphate O-acyltransferase, EC 2.3.1.51
   1-isopentadecanoyl-sn-glycerol 3-phosphate (13-methyl-tetradecanoyl, iso-C15) + fa3coa,Iso-C15:0 CoA Isopentadecanoyl-CoA -> CoA + H+ + 1,2-diisopentadecanoyl-sn-glycerol 3-phosphate (13-methyl-tetradecanoyl, iso-C15)  (cytoplasm)
   Genes: Mycobacterium_tuberculosis_H37Rv.RAST.CDS.2735 or Mycobacterium_tuberculosis_H37Rv.RAST.CDS.4184 or Mycobacterium_tuberculosis_H37Rv.RAST.CDS.2395 or Mycobacterium_tuberculosis_H37Rv.RAST.CDS.3321 or Mycobacterium_tuberculosis_H37Rv.RAST.CDS.4183 or Mycobacterium_tuberculosis_H37Rv.RAST.CDS.4182
   MetaNetX MNXR28674

100. isopentadecanoyl-phosphatidate cytidylyltransferase, EC 2.7.7.41
   CTP + H+ + 1,2-diisopentadecanoyl-sn-glycerol 3-phosphate (13-methyl-tetradecanoyl, iso-C15) -> CDP-1,2-diisopentadecanoylglycerol (13-methyl-tetradecanoyl, iso-C15) + Diphosphate  (cytoplasm)
   Genes: Mycobacterium_tuberculosis_H37Rv.RAST.CDS.3164
   MetaNetX MNXR80504

101. isopentadecanoyl-CDPdiacylglycerolsn-glycerol-3-phosphate 3-phosphatidyltransferase, EC 2.7.8.5
   CDP-1,2-diisopentadecanoylglycerol (13-methyl-tetradecanoyl, iso-C15) + Glycerol 3-phosphate -> CMP + H+ + Phosphatidylglycerophosphate (13-methyltetradecanoyl, iso-C15)  (cytoplasm)
   Genes: Mycobacterium_tuberculosis_H37Rv.RAST.CDS.2872 or Mycobacterium_tuberculosis_H37Rv.RAST.CDS.3014 or Mycobacterium_tuberculosis_H37Rv.RAST.CDS.1999
   MetaNetX MNXR28719

102. isopentadecanoyl-CDPdiacylglycerol-serine O-phosphatidyltransferase, EC 2.7.8.8
   CDP-1,2-diisopentadecanoylglycerol (13-methyl-tetradecanoyl, iso-C15) + L-serine -> CMP + H+ + Phosphatidylserine (13-methyl-tetradecanoyl, iso-C15)  (cytoplasm)
   Genes: Mycobacterium_tuberculosis_H37Rv.RAST.CDS.472
   MetaNetX MNXR28686

103. isopentadecanoyl-phosphatidylserine decarboxylase, EC 4.1.1.65
   H+ + Phosphatidylserine (13-methyl-tetradecanoyl, iso-C15) -> CO2 + Phosphatidylethanolamine (13-methyl-tetradecanoyl, iso-C15)  (cytoplasm)
   Genes: Mycobacterium_tuberculosis_H37Rv.RAST.CDS.473
   MetaNetX MNXR28692

104. isohexadecanoyl-glycerol-3-phosphate O-acyltransferase, EC 2.3.1.15
   Glycerol 3-phosphate + H+ + fa6coa,Iso-C16:0 CoA Isohexadecanoyl-CoA -> 1-isohexadecanoyl-sn-glycerol 3-phosphate (14-methyl-pentadecanoyl, iso-C16) + CoA  (cytoplasm)
   Genes: Mycobacterium_tuberculosis_H37Rv.RAST.CDS.1703 or Mycobacterium_tuberculosis_H37Rv.RAST.CDS.2734
   MetaNetX MNXR28667

105. isohexadecanoyl-1-acylglycerol-3-phosphate O-acyltransferase, EC 2.3.1.51
   1-isohexadecanoyl-sn-glycerol 3-phosphate (14-methyl-pentadecanoyl, iso-C16) + fa6coa,Iso-C16:0 CoA Isohexadecanoyl-CoA -> CoA + H+ + 1,2-diisohexadecanoyl-sn-glycerol 3-phosphate (14-methyl-pentadecanoyl, iso-C16)  (cytoplasm)
   Genes: Mycobacterium_tuberculosis_H37Rv.RAST.CDS.4182 or Mycobacterium_tuberculosis_H37Rv.RAST.CDS.3321 or Mycobacterium_tuberculosis_H37Rv.RAST.CDS.4183 or Mycobacterium_tuberculosis_H37Rv.RAST.CDS.2395 or Mycobacterium_tuberculosis_H37Rv.RAST.CDS.2735 or Mycobacterium_tuberculosis_H37Rv.RAST.CDS.4184
   MetaNetX MNXR28676

106. isohexadecanoyl-phosphatidate cytidylyltransferase, EC 2.7.7.41
   CTP + H+ + 1,2-diisohexadecanoyl-sn-glycerol 3-phosphate (14-methyl-pentadecanoyl, iso-C16) -> CDP-1,2-diisohexadecanoylglycerol (14-methyl-pentadecanoyl, iso-C16) + Diphosphate  (cytoplasm)
   Genes: Mycobacterium_tuberculosis_H37Rv.RAST.CDS.3164
   MetaNetX MNXR80506

107. isohexadecanoyl-CDPdiacylglycerolsn-glycerol-3-phosphate 3-phosphatidyltransferase, EC 2.7.8.5
   CDP-1,2-diisohexadecanoylglycerol (14-methyl-pentadecanoyl, iso-C16) + Glycerol 3-phosphate -> CMP + H+ + Phosphatidylglycerophosphate (14-methylpentadecanoyl, iso-C16)  (cytoplasm)
   Genes: Mycobacterium_tuberculosis_H37Rv.RAST.CDS.3014 or Mycobacterium_tuberculosis_H37Rv.RAST.CDS.2872 or Mycobacterium_tuberculosis_H37Rv.RAST.CDS.1999
   MetaNetX MNXR28721

108. isohexadecanoyl-CDPdiacylglycerol-serine O-phosphatidyltransferase, EC 2.7.8.8
   CDP-1,2-diisohexadecanoylglycerol (14-methyl-pentadecanoyl, iso-C16) + L-serine -> CMP + H+ + Phosphatidylserine (14-methyl-pentadecanoyl, iso-C16)  (cytoplasm)
   Genes: Mycobacterium_tuberculosis_H37Rv.RAST.CDS.472
   MetaNetX MNXR28688

109. isohexadecanoyl-phosphatidylserine decarboxylase, EC 4.1.1.65
   H+ + Phosphatidylserine (14-methyl-pentadecanoyl, iso-C16) -> CO2 + Phosphatidylethanolamine (14-methyl-pentadecanoyl, iso-C16)  (cytoplasm)
   Genes: Mycobacterium_tuberculosis_H37Rv.RAST.CDS.473
   MetaNetX MNXR28694

110. isoheptadecanoyl-glycerol-3-phosphate O-acyltransferase, EC 2.3.1.15
   Glycerol 3-phosphate + fa11coa, Iso-C17:0 CoA Isoheptadecanoyl-CoA -> 1-isoheptadecanoyl-sn-glycerol 3-phosphate (15-methyl-hexadecanoyl, iso-C17) + CoA  (cytoplasm)
   Genes: Mycobacterium_tuberculosis_H37Rv.RAST.CDS.2734 or Mycobacterium_tuberculosis_H37Rv.RAST.CDS.1703
   MetaNetX MNXR28662

111. isoheptadecanoyl-1-acylglycerol-3-phosphate O-acyltransferase, EC 2.3.1.51
   1-isoheptadecanoyl-sn-glycerol 3-phosphate (15-methyl-hexadecanoyl, iso-C17) + fa11coa, Iso-C17:0 CoA Isoheptadecanoyl-CoA -> CoA + 1,2-diisoheptadecanoyl-sn-glycerol 3-phosphate (15-methyl-hexadecanoyl, iso-C17)  (cytoplasm)
   Genes: Mycobacterium_tuberculosis_H37Rv.RAST.CDS.2735 or Mycobacterium_tuberculosis_H37Rv.RAST.CDS.4184 or Mycobacterium_tuberculosis_H37Rv.RAST.CDS.2395 or Mycobacterium_tuberculosis_H37Rv.RAST.CDS.3321 or Mycobacterium_tuberculosis_H37Rv.RAST.CDS.4183 or Mycobacterium_tuberculosis_H37Rv.RAST.CDS.4182
   MetaNetX MNXR28672

112. isoheptadecanoyl-phosphatidate cytidylyltransferase, EC 2.7.7.41
   CTP + H+ + 1,2-diisoheptadecanoyl-sn-glycerol 3-phosphate (15-methyl-hexadecanoyl, iso-C17) -> CDP-1,2-diisoheptadecanoylglycerol (15-methyl-hexadecanoyl, iso-C17) + Diphosphate  (cytoplasm)
   Genes: Mycobacterium_tuberculosis_H37Rv.RAST.CDS.3164
   MetaNetX MNXR80501

113. isoheptadecanoyl-CDPdiacylglycerolsn-glycerol-3-phosphate 3-phosphatidyltransferase, EC 2.7.8.5
   CDP-1,2-diisoheptadecanoylglycerol (15-methyl-hexadecanoyl, iso-C17) + Glycerol 3-phosphate -> CMP + H+ + Phosphatidylglycerophosphate (15-methyl-hexadecanoyl, iso-C17)  (cytoplasm)
   Genes: Mycobacterium_tuberculosis_H37Rv.RAST.CDS.2872 or Mycobacterium_tuberculosis_H37Rv.RAST.CDS.3014 or Mycobacterium_tuberculosis_H37Rv.RAST.CDS.1999
   MetaNetX MNXR28716

114. isoheptadecanoyl-Phosphatidylglycerophosphate phosphohydrolase, EC 3.1.3.27
   H2O + Phosphatidylglycerophosphate (15-methyl-hexadecanoyl, iso-C17) -> Phosphatidylglycerol (15-methyl-hexadecanoyl, iso-C17) + phosphate  (cytoplasm)
   MetaNetX MNXR28722

115. isoheptadecanoyl-CDPdiacylglycerol-serine O-phosphatidyltransferase, EC 2.7.8.8
   CDP-1,2-diisoheptadecanoylglycerol (15-methyl-hexadecanoyl, iso-C17) + L-serine -> CMP + H+ + Phosphatidylserine (15-methyl-hexadecanoyl, iso-C17)  (cytoplasm)
   Genes: Mycobacterium_tuberculosis_H37Rv.RAST.CDS.472
   MetaNetX MNXR28683

116. isoheptadecanoyl-phosphatidylserine decarboxylase, EC 4.1.1.65
   H+ + Phosphatidylserine (15-methyl-hexadecanoyl, iso-C17) -> CO2 + Phosphatidylethanolamine (15-methyl-hexadecanoyl, iso-C17)  (cytoplasm)
   Genes: Mycobacterium_tuberculosis_H37Rv.RAST.CDS.473
   MetaNetX MNXR28689

117. isoheptadecanoyl-phosphatidic acid phosphatase, EC 3.1.3.4
   H2O + 1,2-diisoheptadecanoyl-sn-glycerol 3-phosphate (15-methyl-hexadecanoyl, iso-C17) -> 1,2-Diisoheptadecanoyl-sn-glycerol + phosphate  (cytoplasm)
   MetaNetX MNXR28695

118. glycerol-3-phosphate cytidylyltransferase, EC 2.7.7.39
   CTP + Glycerol 3-phosphate + H+ -> CDPglycerol + Diphosphate  (cytoplasm)
   MetaNetX MNXR99874

119. Glycerol-3-Phosphate Dehydrogenase (NAD), EC 1.1.1.94
   Glycerol 3-phosphate + NAD+ <-> Dihydroxyacetone phosphate + H+ + NADH  (cytoplasm)
   Genes: Mycobacterium_tuberculosis_H37Rv.RAST.CDS.3274 or Mycobacterium_tuberculosis_H37Rv.RAST.CDS.614
   MetaNetX MNXR2438

120. glycerol-3-phosphate dehydrogenase (NADP), EC 1.1.1.94
   Glycerol 3-phosphate + NADP+ -> Dihydroxyacetone phosphate + H+ + NADPH  (cytoplasm)
   Genes: Mycobacterium_tuberculosis_H37Rv.RAST.CDS.3274 or Mycobacterium_tuberculosis_H37Rv.RAST.CDS.614
   Rhea 11099; KEGG R00844; MetaNetX MNXR99877

121. Phosphatidylserine syntase (n-C18:0), EC 2.7.8.8
   CDP-1,2-dioctadecanoylglycerol + L-serine -> CMP + H+ + phosphatidylserine (dioctadecanoyl, n-C18:0)  (cytoplasm)
   Genes: Mycobacterium_tuberculosis_H37Rv.RAST.CDS.472
   MetaNetX MNXR69817

122. Phosphatidylserine decarboxylase (n-C18:0), EC 4.1.1.65
   H+ + phosphatidylserine (dioctadecanoyl, n-C18:0) -> CO2 + phosphatidylethanolamine (dioctadecanoyl, n-C18:0)  (cytoplasm)
   Genes: Mycobacterium_tuberculosis_H37Rv.RAST.CDS.473
   MetaNetX MNXR69806

123. Glycerophosphodiester Phosphodiesterase (Glycerophosphocholine), EC 3.1.4.2, 3.1.4.46
   sn-Glycero-3-phosphocholine + H2O -> Choline + Glycerol 3-phosphate + H+  (cytoplasm)
   Genes: Mycobacterium_tuberculosis_H37Rv.RAST.CDS.2499 or Mycobacterium_tuberculosis_H37Rv.RAST.CDS.348 or Mycobacterium_tuberculosis_H37Rv.RAST.CDS.4210
   Rhea 16064; KEGG R01030; MetaNetX MNXR100410

124. Lysophospholipase L1 (2-acylglycerophosphoethanolamine, n-C12:0), EC 3.1.1.5
   1-Acyl-sn-glycero-3-phosphoethanolamine (n-C12:0) + H2O -> laurate + sn-Glycero-3-phosphoethanolamine + H+  (cytoplasm)
   Genes: Mycobacterium_tuberculosis_H37Rv.RAST.CDS.205 or Mycobacterium_tuberculosis_H37Rv.RAST.CDS.3133
   MetaNetX MNXR94194

125. Glycerophosphodiester phosphodiesterase (Glycerophosphoethanolamine), EC 3.1.4.46
   sn-Glycero-3-phosphoethanolamine + H2O -> Ethanolamine + Glycerol 3-phosphate + H+  (cytoplasm)
   Genes: Mycobacterium_tuberculosis_H37Rv.RAST.CDS.4210 or Mycobacterium_tuberculosis_H37Rv.RAST.CDS.348 or Mycobacterium_tuberculosis_H37Rv.RAST.CDS.2499
   MetaNetX MNXR2803

126. Lysophospholipase L1 (2-acylglycerophosphoethanolamine, n-C14:0), EC 3.1.1.5
   1-Acyl-sn-glycero-3-phosphoethanolamine (n-C14:0) + H2O -> sn-Glycero-3-phosphoethanolamine + H+ + tetradecanoate (n-C14:0)  (cytoplasm)
   Genes: Mycobacterium_tuberculosis_H37Rv.RAST.CDS.3133 or Mycobacterium_tuberculosis_H37Rv.RAST.CDS.205
   MetaNetX MNXR3277

127. Lysophospholipase L1 (2-acylglycerophosphoethanolamine, n-C14:1), EC 3.1.1.5
   1-Acyl-sn-glycero-3-phosphoethanolamine (n-C14:1) + H2O -> sn-Glycero-3-phosphoethanolamine + H+ + tetradecenoate (n-C14:1)  (cytoplasm)
   Genes: Mycobacterium_tuberculosis_H37Rv.RAST.CDS.205 or Mycobacterium_tuberculosis_H37Rv.RAST.CDS.3133
   MetaNetX MNXR94195

128. Lysophospholipase L1 (2-acylglycerophosphoethanolamine, n-C16:0), EC 3.1.1.5
   1-Acyl-sn-glycero-3-phosphoethanolamine (n-C16:0) + H2O -> sn-Glycero-3-phosphoethanolamine + H+ + Hexadecanoate (n-C16:0)  (cytoplasm)
   Genes: Mycobacterium_tuberculosis_H37Rv.RAST.CDS.205 or Mycobacterium_tuberculosis_H37Rv.RAST.CDS.3133
   MetaNetX MNXR3279

129. Lysophospholipase L1 (2-acylglycerophosphoethanolamine, n-C16:1), EC 3.1.1.5
   1-Acyl-sn-glycero-3-phosphoethanolamine (n-C16:1) + H2O -> sn-Glycero-3-phosphoethanolamine + H+ + Hexadecenoate (n-C16:1)  (cytoplasm)
   Genes: Mycobacterium_tuberculosis_H37Rv.RAST.CDS.205 or Mycobacterium_tuberculosis_H37Rv.RAST.CDS.3133
   MetaNetX MNXR94196

130. Lysophospholipase L1 (2-acylglycerophosphoethanolamine, n-C18:0), EC 3.1.1.5
   1-Acyl-sn-glycero-3-phosphoethanolamine (n-C18:0) + H2O -> sn-Glycero-3-phosphoethanolamine + H+ + octadecanoate (n-C18:0)  (cytoplasm)
   Genes: Mycobacterium_tuberculosis_H37Rv.RAST.CDS.205 or Mycobacterium_tuberculosis_H37Rv.RAST.CDS.3133
   MetaNetX MNXR80382

131. Lysophospholipase L1 (2-acylglycerophosphoethanolamine, n-C18:1), EC 3.1.1.5
   1-Acyl-sn-glycero-3-phosphoethanolamine (n-C18:1) + H2O -> sn-Glycero-3-phosphoethanolamine + H+ + octadecenoate (n-C18:1)  (cytoplasm)
   Genes: Mycobacterium_tuberculosis_H37Rv.RAST.CDS.3133 or Mycobacterium_tuberculosis_H37Rv.RAST.CDS.205
   MetaNetX MNXR80383

132. Lysophospholipase L1 (2-acylglycerophosphoglycerol, n-C12:0), EC 3.1.1.5
   1-Acyl-sn-glycero-3-phosphoglycerol (n-C12:0) + H2O -> laurate + Glycerophosphoglycerol + H+  (cytoplasm)
   Genes: Mycobacterium_tuberculosis_H37Rv.RAST.CDS.3133 or Mycobacterium_tuberculosis_H37Rv.RAST.CDS.205
   MetaNetX MNXR94197

133. Glycerophosphodiester phosphodiesterase (Glycerophosphoglycerol), EC 3.1.4.46
   Glycerophosphoglycerol + H2O -> Glycerol 3-phosphate + Glycerol + H+  (cytoplasm)
   Genes: Mycobacterium_tuberculosis_H37Rv.RAST.CDS.2499 or Mycobacterium_tuberculosis_H37Rv.RAST.CDS.348 or Mycobacterium_tuberculosis_H37Rv.RAST.CDS.4210
   MetaNetX MNXR69183

134. Lysophospholipase L1 (2-acylglycerophosphoglycerol, n-C14:0), EC 3.1.1.5
   1-Acyl-sn-glycero-3-phosphoglycerol (n-C14:0) + H2O -> Glycerophosphoglycerol + H+ + tetradecanoate (n-C14:0)  (cytoplasm)
   Genes: Mycobacterium_tuberculosis_H37Rv.RAST.CDS.3133 or Mycobacterium_tuberculosis_H37Rv.RAST.CDS.205
   MetaNetX MNXR94198

135. Lysophospholipase L1 (2-acylglycerophosphoglycerol, n-C14:1), EC 3.1.1.5
   1-Acyl-sn-glycero-3-phosphoglycerol (n-C14:1) + H2O -> Glycerophosphoglycerol + H+ + tetradecenoate (n-C14:1)  (cytoplasm)
   Genes: Mycobacterium_tuberculosis_H37Rv.RAST.CDS.3133 or Mycobacterium_tuberculosis_H37Rv.RAST.CDS.205
   MetaNetX MNXR94199

136. Lysophospholipase L1 (2-acylglycerophosphoglycerol, n-C16:0), EC 3.1.1.5
   1-Acyl-sn-glycero-3-phosphoglycerol (n-C16:0) + H2O -> Glycerophosphoglycerol + H+ + Hexadecanoate (n-C16:0)  (cytoplasm)
   Genes: Mycobacterium_tuberculosis_H37Rv.RAST.CDS.3133 or Mycobacterium_tuberculosis_H37Rv.RAST.CDS.205
   MetaNetX MNXR94200

137. Lysophospholipase L1 (2-acylglycerophosphoglycerol, n-C16:1), EC 3.1.1.5
   1-Acyl-sn-glycero-3-phosphoglycerol (n-C16:1) + H2O -> Glycerophosphoglycerol + H+ + Hexadecenoate (n-C16:1)  (cytoplasm)
   Genes: Mycobacterium_tuberculosis_H37Rv.RAST.CDS.205 or Mycobacterium_tuberculosis_H37Rv.RAST.CDS.3133
   MetaNetX MNXR94201

138. Lysophospholipase L1 (2-acylglycerophosphoglycerol, n-C18:0), EC 3.1.1.5
   1-Acyl-sn-glycero-3-phosphoglycerol (n-C18:0) + H2O -> Glycerophosphoglycerol + H+ + octadecanoate (n-C18:0)  (cytoplasm)
   Genes: Mycobacterium_tuberculosis_H37Rv.RAST.CDS.205 or Mycobacterium_tuberculosis_H37Rv.RAST.CDS.3133
   MetaNetX MNXR94202

139. Lysophospholipase L1 (2-acylglycerophosphoglycerol, n-C18:1), EC 3.1.1.5
   1-Acyl-sn-glycero-3-phosphoglycerol (n-C18:1) + H2O -> Glycerophosphoglycerol + H+ + octadecenoate (n-C18:1)  (cytoplasm)
   Genes: Mycobacterium_tuberculosis_H37Rv.RAST.CDS.205 or Mycobacterium_tuberculosis_H37Rv.RAST.CDS.3133
   MetaNetX MNXR69346

140. Lysophospholipase L2 (2-acylglycerophosphotidate, n-C12:0), EC 3.1.1.5
   2-dodecanoyl-sn-glycerol 3-phosphate + H2O -> laurate + Glycerol 3-phosphate + 2 H+  (cytoplasm)
   Genes: Mycobacterium_tuberculosis_H37Rv.RAST.CDS.205 or Mycobacterium_tuberculosis_H37Rv.RAST.CDS.3133
   MetaNetX MNXR69347

141. Lysophospholipase L2 (2-acylglycerophosphotidate, n-C14:0), EC 3.1.1.5
   2-tetradecanoyl-sn-glycerol 3-phosphate + H2O -> Glycerol 3-phosphate + 2 H+ + tetradecanoate (n-C14:0)  (cytoplasm)
   Genes: Mycobacterium_tuberculosis_H37Rv.RAST.CDS.205 or Mycobacterium_tuberculosis_H37Rv.RAST.CDS.3133
   MetaNetX MNXR69348

142. Lysophospholipase L2 (2-acylglycerophosphotidate, n-C14:1), EC 3.1.1.5
   2-tetradec-7-enoyl-sn-glycerol 3-phosphate + H2O -> Glycerol 3-phosphate + 2 H+ + tetradecenoate (n-C14:1)  (cytoplasm)
   Genes: Mycobacterium_tuberculosis_H37Rv.RAST.CDS.3133 or Mycobacterium_tuberculosis_H37Rv.RAST.CDS.205
   MetaNetX MNXR69349

143. Lysophospholipase L2 (2-acylglycerophosphotidate, n-C16:0), EC 3.1.1.5
   2-hexadecanoyl-sn-glycerol 3-phosphate + H2O -> Glycerol 3-phosphate + 2 H+ + Hexadecanoate (n-C16:0)  (cytoplasm)
   Genes: Mycobacterium_tuberculosis_H37Rv.RAST.CDS.205 or Mycobacterium_tuberculosis_H37Rv.RAST.CDS.3133
   MetaNetX MNXR83224

144. Lysophospholipase L2 (2-acylglycerophosphotidate, n-C16:1), EC 3.1.1.5
   2-hexadec-9-enoyl-sn-glycerol 3-phosphate + H2O -> Glycerol 3-phosphate + 2 H+ + Hexadecenoate (n-C16:1)  (cytoplasm)
   Genes: Mycobacterium_tuberculosis_H37Rv.RAST.CDS.3133 or Mycobacterium_tuberculosis_H37Rv.RAST.CDS.205
   MetaNetX MNXR80385

145. Lysophospholipase L2 (2-acylglycerophosphotidate, n-C18:0), EC 3.1.1.5
   2-octadecanoyl-sn-glycerol 3-phosphate + H2O -> Glycerol 3-phosphate + 2 H+ + octadecanoate (n-C18:0)  (cytoplasm)
   Genes: Mycobacterium_tuberculosis_H37Rv.RAST.CDS.205 or Mycobacterium_tuberculosis_H37Rv.RAST.CDS.3133
   MetaNetX MNXR83225

146. Lysophospholipase L2 (2-acylglycerophosphotidate, n-C18:1), EC 3.1.1.5
   2-octadec-11-enoyl-sn-glycerol 3-phosphate + H2O -> Glycerol 3-phosphate + 2 H+ + octadecenoate (n-C18:1)  (cytoplasm)
   Genes: Mycobacterium_tuberculosis_H37Rv.RAST.CDS.205 or Mycobacterium_tuberculosis_H37Rv.RAST.CDS.3133
   MetaNetX MNXR69352

147. Lysophospholipase L2 (2-acylglycerophosphoethanolamine, n-C12:0), EC 3.1.1.5
   2-Acyl-sn-glycero-3-phosphoethanolamine (n-C12:0) + H2O -> laurate + sn-Glycero-3-phosphoethanolamine + H+  (cytoplasm)
   Genes: Mycobacterium_tuberculosis_H37Rv.RAST.CDS.3133 or Mycobacterium_tuberculosis_H37Rv.RAST.CDS.205
   MetaNetX MNXR94217

148. Lysophospholipase L2 (2-acylglycerophosphoethanolamine, n-C14:0), EC 3.1.1.5
   2-Acyl-sn-glycero-3-phosphoethanolamine (n-C14:0) + H2O -> sn-Glycero-3-phosphoethanolamine + H+ + tetradecanoate (n-C14:0)  (cytoplasm)
   Genes: Mycobacterium_tuberculosis_H37Rv.RAST.CDS.3133 or Mycobacterium_tuberculosis_H37Rv.RAST.CDS.205
   MetaNetX MNXR3312

149. Lysophospholipase L2 (2-acylglycerophosphoethanolamine, n-C14:1), EC 3.1.1.5
   2-Acyl-sn-glycero-3-phosphoethanolamine (n-C14:1) + H2O -> sn-Glycero-3-phosphoethanolamine + H+ + tetradecenoate (n-C14:1)  (cytoplasm)
   Genes: Mycobacterium_tuberculosis_H37Rv.RAST.CDS.3133 or Mycobacterium_tuberculosis_H37Rv.RAST.CDS.205
   MetaNetX MNXR94218

150. Lysophospholipase L2 (2-acylglycerophosphoethanolamine, n-C16:0), EC 3.1.1.5
   2-Acyl-sn-glycero-3-phosphoethanolamine (n-C16:0) + H2O -> sn-Glycero-3-phosphoethanolamine + H+ + Hexadecanoate (n-C16:0)  (cytoplasm)
   Genes: Mycobacterium_tuberculosis_H37Rv.RAST.CDS.3133 or Mycobacterium_tuberculosis_H37Rv.RAST.CDS.205
   MetaNetX MNXR69370

151. Lysophospholipase L2 (2-acylglycerophosphoethanolamine, n-C16:1), EC 3.1.1.5
   2-Acyl-sn-glycero-3-phosphoethanolamine (n-C16:1) + H2O -> sn-Glycero-3-phosphoethanolamine + H+ + Hexadecenoate (n-C16:1)  (cytoplasm)
   Genes: Mycobacterium_tuberculosis_H37Rv.RAST.CDS.3133 or Mycobacterium_tuberculosis_H37Rv.RAST.CDS.205
   MetaNetX MNXR94219

152. Lysophospholipase L2 (2-acylglycerophosphoethanolamine, n-C18:0), EC 3.1.1.5
   2-Acyl-sn-glycero-3-phosphoethanolamine (n-C18:0) + H2O -> sn-Glycero-3-phosphoethanolamine + H+ + octadecanoate (n-C18:0)  (cytoplasm)
   Genes: Mycobacterium_tuberculosis_H37Rv.RAST.CDS.205 or Mycobacterium_tuberculosis_H37Rv.RAST.CDS.3133
   MetaNetX MNXR69371

153. Lysophospholipase L2 (2-acylglycerophosphoethanolamine, n-C18:1), EC 3.1.1.5
   2-Acyl-sn-glycero-3-phosphoethanolamine (n-C18:1) + H2O -> sn-Glycero-3-phosphoethanolamine + H+ + octadecenoate (n-C18:1)  (cytoplasm)
   Genes: Mycobacterium_tuberculosis_H37Rv.RAST.CDS.3133 or Mycobacterium_tuberculosis_H37Rv.RAST.CDS.205
   MetaNetX MNXR94220

154. Lysophospholipase L2 (2-acylglycerophosphoglycerol, n-C12:0), EC 3.1.1.5
   2-Acyl-sn-glycero-3-phosphoglycerol (n-C12:0) + H2O -> laurate + Glycerophosphoglycerol + H+  (cytoplasm)
   Genes: Mycobacterium_tuberculosis_H37Rv.RAST.CDS.3133 or Mycobacterium_tuberculosis_H37Rv.RAST.CDS.205
   MetaNetX MNXR94221

155. Lysophospholipase L2 (2-acylglycerophosphoglycerol, n-C14:0), EC 3.1.1.5
   2-Acyl-sn-glycero-3-phosphoglycerol (n-C14:0) + H2O -> Glycerophosphoglycerol + H+ + tetradecanoate (n-C14:0)  (cytoplasm)
   Genes: Mycobacterium_tuberculosis_H37Rv.RAST.CDS.205 or Mycobacterium_tuberculosis_H37Rv.RAST.CDS.3133
   MetaNetX MNXR94222

156. Lysophospholipase L2 (2-acylglycerophosphoglycerol, n-C14:1), EC 3.1.1.5
   2-Acyl-sn-glycero-3-phosphoglycerol (n-C14:1) + H2O -> Glycerophosphoglycerol + H+ + tetradecenoate (n-C14:1)  (cytoplasm)
   Genes: Mycobacterium_tuberculosis_H37Rv.RAST.CDS.3133 or Mycobacterium_tuberculosis_H37Rv.RAST.CDS.205
   MetaNetX MNXR94223

157. Lysophospholipase L2 (2-acylglycerophosphoglycerol, n-C16:0), EC 3.1.1.5
   2-Acyl-sn-glycero-3-phosphoglycerol (n-C16:0) + H2O -> Glycerophosphoglycerol + H+ + Hexadecanoate (n-C16:0)  (cytoplasm)
   Genes: Mycobacterium_tuberculosis_H37Rv.RAST.CDS.3133 or Mycobacterium_tuberculosis_H37Rv.RAST.CDS.205
   MetaNetX MNXR94224

158. Lysophospholipase L2 (2-acylglycerophosphoglycerol, n-C16:1), EC 3.1.1.5
   2-Acyl-sn-glycero-3-phosphoglycerol (n-C16:1) + H2O -> Glycerophosphoglycerol + H+ + Hexadecenoate (n-C16:1)  (cytoplasm)
   Genes: Mycobacterium_tuberculosis_H37Rv.RAST.CDS.3133 or Mycobacterium_tuberculosis_H37Rv.RAST.CDS.205
   MetaNetX MNXR94225

159. Lysophospholipase L2 (2-acylglycerophosphoglycerol, n-C18:0), EC 3.1.1.5
   2-Acyl-sn-glycero-3-phosphoglycerol (n-C18:0) + H2O -> Glycerophosphoglycerol + H+ + octadecanoate (n-C18:0)  (cytoplasm)
   Genes: Mycobacterium_tuberculosis_H37Rv.RAST.CDS.205 or Mycobacterium_tuberculosis_H37Rv.RAST.CDS.3133
   MetaNetX MNXR94226

160. Lysophospholipase L2 (2-acylglycerophosphoglycerol, n-C18:1), EC 3.1.1.5
   2-Acyl-sn-glycero-3-phosphoglycerol (n-C18:1) + H2O -> Glycerophosphoglycerol + H+ + octadecenoate (n-C18:1)  (cytoplasm)
   Genes: Mycobacterium_tuberculosis_H37Rv.RAST.CDS.3133 or Mycobacterium_tuberculosis_H37Rv.RAST.CDS.205
   MetaNetX MNXR94227